One subsystem of 626522.11 (emmamglass/ProbioticsAndWomensHealth), a genome-scale metabolic model of Alloprevotella tannerae ATCC 51259: 7 reactions and 1 gene.
The model file names no subsystems; reactions are grouped by the subsystem or pathway that their identifiers have in BiGG, VMH, KEGG or MetaCyc, so a group may be only a fragment of its pathway.
The model names genes by KEGG entries, such as lagg:B0E33_10030. These are probably homologs, not this organism's own genes.

- Indole-3-acetamide + H2O -> Indoleacetate + NH3 in the cytosol. Indole Acetamide Hydrolase (EC 3.5.1.4), encoded by lagg:B0E33_10030.
- 2-Aminomuconate semialdehyde + H2O + NAD <-> o-Aminomuconate + NADH + 2 H+ in the cytosol. 2-Aminomuconate semialdehyde:NAD+ 6-oxidoreductase (EC 1.2.1.32), no gene assigned.
- H2O + NADPH + H+ + o-Aminomuconate -> NADP + NH3 + 2-Oxoadipate in the cytosol. rxn01422 (EC 1.5.1.-), no gene assigned.
- O2 + L-Tryptophan -> N-Formylkynurenine in the cytosol. L-tryptophan:oxygen 2,3-oxidoreductase (decyclizing) (EC 1.13.11.11, 1.13.11.52), no gene assigned.
- H2O + N-Formylkynurenine <-> Formate + H+ + L-Kynurenine in the cytosol. N-Formyl-L-kynurenine amidohydrolase (EC 3.5.1.9), no gene assigned.
- L-Kynurenine + H2O -> L-Alanine + H+ + Anthranilate in the cytosol. L-Kynurenine hydrolase (EC 3.7.1.3), no gene assigned.
- O2 + Anthranilate + FADH2 -> 3-Hydroxyanthranilate + H2O + FAD in the cytosol. Anthranilate,Fad:Oxygen Oxidoreductase (3-Hydroxylating) (EC 1.14.14.8), no gene assigned.

Subsystem: Tryptophan metabolism